Xenobiotic tolerance in an organism or community that the file does not name
Subsystem of SRR9220302.asm1 (Gibbons-Lab/2021_microbiome_course_data), a genome-scale metabolic model of an organism or community that the file does not name. It holds 10 reactions and 1 gene.
The model file names no subsystems; reactions are grouped by the subsystem or pathway that their identifiers have in BiGG, VMH, KEGG or MetaCyc, so a group may be only a fragment of its pathway.

1. TNT nitroreductase 4 Hydroxylamino 2 6 dinitrotoluene
   H+ + 2 NADPH + 2 4 6 Trinitrotoluene -> 4 Hydroxylamino 2 6 dinitrotoluene + H2O + 2 NADP+  (cytosol)
   Genes: k141_73_46

2. 2 4 6 dinitrotoluene meisenheimer dihydrideTNT derived hydroxylamines condensation
   4 Hydroxylamino 2 6 dinitrotoluene + 2 4 6 trinitrotoluene Meisenheimer dihydride complex -> N N bis 3 5 dinitrotolyl amine + H2O + Nitrite  (cytosol)
   Genes: none (spontaneous)

3. N N bis 3 5 dinitrotolyl  amine extrusion pump
   N N bis 3 5 dinitrotolyl amine [cytosol] + H+ [periplasm] -> N N bis 3 5 dinitrotolyl amine [extracellular space] + H+ [cytosol]

4. TNT nitroreductase 4 Hydroxylamino 2 6 dinitrotoluene
   H+ + 2 NADH + 2 4 6 Trinitrotoluene -> 4 Hydroxylamino 2 6 dinitrotoluene + H2O + 2 NAD+  (cytosol)
   Genes: k141_73_46

5. TNT nitroreductase 2 Hydroxylamino 4 6 dinitrotoluene
   H+ + 2 NADPH + 2 4 6 Trinitrotoluene -> 2 Hydroxylamino 4 6 dinitrotoluene + H2O + 2 NADP+  (cytosol)
   Genes: k141_73_46

6. 2 4 6 dinitrotoluene meisenheimer dihydrideTNT derived hydroxylamines condensation
   2 Hydroxylamino 4 6 dinitrotoluene + 2 4 6 trinitrotoluene Meisenheimer dihydride complex -> N 2 methyl 3 5 dinitrophenyl 4 methyl 3 5 dinitroaniline + H2O + Nitrite  (cytosol)
   Genes: none (spontaneous)

7. N  2 methyl 3 5 dinitrophenyl  4 methyl 3 5 dinitroaniline extrusion pump
   N 2 methyl 3 5 dinitrophenyl 4 methyl 3 5 dinitroaniline [cytosol] + H+ [periplasm] -> N 2 methyl 3 5 dinitrophenyl 4 methyl 3 5 dinitroaniline [extracellular space] + H+ [cytosol]

8. TNT nitroreductase 2 Hydroxylamino 4 6 dinitrotoluene
   H+ + 2 NADH + 2 4 6 Trinitrotoluene -> 2 Hydroxylamino 4 6 dinitrotoluene + H2O + 2 NAD+  (cytosol)
   Genes: k141_73_46

9. TNT nitroreductase Meisenheimer monohydride complex forming
   H+ + NADPH + 2 2 4 6 Trinitrotoluene -> NADP+ + 2 2 4 6 Trinitrotoluene Meisenheimer monohydride complex  (cytosol)

10. TNT nitroreductase Meisenheimer dihydride complex forming
   H+ + NADPH + 2 2 4 6 Trinitrotoluene Meisenheimer monohydride complex -> NADP+ + 2 2 4 6 trinitrotoluene Meisenheimer dihydride complex  (cytosol)